One subsystem of Lactobacillus coryniformis subsp coryniformis KCTC 3167 (ModelSEED/AGORA2_models), a genome-scale metabolic model of Loigolactobacillus coryniformis: 107 reactions and 12 genes.
The model file names no subsystems; reactions are grouped by the subsystem or pathway that their identifiers have in BiGG, VMH, KEGG or MetaCyc, so a group may be only a fragment of its pathway.

1. 14-methyl-hexa-decanoyl-ACP[acyl-carrier-protein] transferase, EC 2.3.1.180
   14-methyl-hexa-decanoyl-ACP + CoA <=> acyl carrier protein + fa12coa,Anteiso-C17:0 CoA Anteisoheptadecanoyl-CoA  (cytoplasm)
   Genes: LACCS_RS0110615
   MetaNetX MNXR53361

2. 2-methylbutanoyl-CoA[acyl-carrier-protein] transferase, EC 2.3.1.180
   2-methylbutanoyl-CoA(4-) + acyl carrier protein <=> 2-methylbutanoyl-ACP,2-methylbutyryl-ACP + CoA  (cytoplasm)
   Genes: LACCS_RS0110615
   MetaNetX MNXR53357

3. 12-methyl-tetra-decanoyl-ACP[acyl-carrier-protein] transferase, EC 2.3.1.180
   12-methyl-tetra-decanoyl-ACP + CoA <=> acyl carrier protein + fa4coa,Anteiso-C15:0 CoA Anteisopentadecanoyl-CoA  (cytoplasm)
   Genes: LACCS_RS0110615
   MetaNetX MNXR53360

4. 2-methylpropionyl-CoA[acyl-carrier-protein] transferase, EC 2.3.1.180
   acyl carrier protein + isobutyryl-CoA(4-) <=> 2-methylpropionyl-ACP,isobutyryl-ACP + CoA  (cytoplasm)
   Genes: LACCS_RS0110615
   MetaNetX MNXR53359

5. 14-methyl-pentadecanoyl-ACP[acyl-carrier-protein] transferase, EC 2.3.1.180
   14-methyl-pentadecanoyl-ACP + CoA <=> acyl carrier protein + fa6coa,Iso-C16:0 CoA Isohexadecanoyl-CoA  (cytoplasm)
   Genes: LACCS_RS0110615
   MetaNetX MNXR53365

6. 15-methyl-hexa-decanoyl-ACP[acyl-carrier-protein] transferase, EC 2.3.1.180
   15-methyl-hexa-decanoyl-ACP + CoA <=> acyl carrier protein + fa11coa, Iso-C17:0 CoA Isoheptadecanoyl-CoA  (cytoplasm)
   Genes: LACCS_RS0110615
   MetaNetX MNXR53363

7. 13-methyl-tetra-decanoyl-ACP[acyl-carrier-protein] transferase, EC 2.3.1.180
   13-methyl-tetra-decanoyl-ACP + CoA <=> acyl carrier protein + fa3coa,Iso-C15:0 CoA Isopentadecanoyl-CoA  (cytoplasm)
   Genes: LACCS_RS0110615
   MetaNetX MNXR53362

8. 12-methyl-tridecanoyl-ACP[acyl-carrier-protein] transferase, EC 2.3.1.180
   12-methyl-tridecanoyl-ACP + CoA <=> acyl carrier protein + fa1coa,Iso-C14:0 CoA Isotetradecanoyl-CoA  (cytoplasm)
   Genes: LACCS_RS0110615
   MetaNetX MNXR53364

9. 3-methylbutanoyl-CoA[acyl-carrier-protein] transferase, EC 2.3.1.180
   acyl carrier protein + Isovaleryl-CoA <=> 3-methylbutanoyl-ACP,isovaleryl-ACP + CoA  (cytoplasm)
   Genes: LACCS_RS0110615
   MetaNetX MNXR53358

10. hexadecanoyl-ACP[acyl-carrier-protein] transferase, EC 2.3.1.180
   CoA + Palmitoyl-ACP (n-C16:0ACP) <=> acyl carrier protein + Palmitoyl-CoA (n-C16:0CoA)  (cytoplasm)
   Genes: LACCS_RS0110615
   MetaNetX MNXR78083

11. stearyl-ACP[acyl-carrier-protein] transferase, EC 2.3.1.180
   CoA + Octadecanoyl-ACP (n-C18:0ACP) <=> acyl carrier protein + Stearoyl-CoA (n-C18:0CoA)  (cytoplasm)
   Genes: LACCS_RS0110615
   MetaNetX MNXR53368

12. tetradecanoyl-ACP[acyl-carrier-protein] transferase, EC 2.3.1.180
   CoA + Myristoyl-ACP (n-C14:0ACP) <=> acyl carrier protein + Tetradecanoyl-CoA (n-C14:0CoA)  (cytoplasm)
   Genes: LACCS_RS0110615
   MetaNetX MNXR53366

13. myristoyl-1-acylglycerol-3-phosphate O-acyltransferase, EC 2.3.1.51
   1-tetradecanoyl-sn-glycerol 3-phosphate + Tetradecanoyl-CoA (n-C14:0CoA) => CoA + 1,2-ditetradecanoyl-sn-glycerol 3-phosphate  (cytoplasm)
   Genes: LACCS_RS0104420
   MetaNetX MNXR94333

14. CDP-diacylglycerol synthetase (n-C14:0), EC 2.7.7.41
   CTP + H+ + 1,2-ditetradecanoyl-sn-glycerol 3-phosphate => CDP-1,2-ditetradecanoylglycerol + Diphosphate  (cytoplasm)
   Genes: LACCS_RS0104375
   MetaNetX MNXR82152

15. Phosphatidylglycerol synthase (n-C14:0), EC 2.7.8.5
   CDP-1,2-ditetradecanoylglycerol + Glycerol 3-phosphate => CMP + H+ + Phosphatidylglycerophosphate (ditetradecanoyl, n-C14:0)  (cytoplasm)
   Genes: LACCS_RS0100320
   MetaNetX MNXR69693

16. stearoyl-1-acylglycerol-3-phosphate O-acyltransferase, EC 2.3.1.51
   1-octadecanoyl-sn-glycerol 3-phosphate + Stearoyl-CoA (n-C18:0CoA) => CoA + 1,2-dioctadecanoyl-sn-glycerol 3-phosphate  (cytoplasm)
   Genes: LACCS_RS0104420
   MetaNetX MNXR94334

17. CDP-diacylglycerol synthetase (n-C18:0), EC 2.7.7.41
   CTP + H+ + 1,2-dioctadecanoyl-sn-glycerol 3-phosphate => CDP-1,2-dioctadecanoylglycerol + Diphosphate  (cytoplasm)
   Genes: LACCS_RS0104375
   MetaNetX MNXR82154

18. Phosphatidylglycerol synthase (n-C18:0), EC 2.7.8.5
   CDP-1,2-dioctadecanoylglycerol + Glycerol 3-phosphate => CMP + H+ + Phosphatidylglycerophosphate (dioctadecanoyl, n-C18:0)  (cytoplasm)
   Genes: LACCS_RS0100320
   MetaNetX MNXR69698

19. phosphatidylglycerol phosphate phosphatase (n-C18:0), EC 3.1.3.27
   H2O + Phosphatidylglycerophosphate (dioctadecanoyl, n-C18:0) => Phosphatidylglycerol (dioctadecanoyl, n-C18:0) + phosphate  (cytoplasm)
   MetaNetX MNXR69686

20. stearoyl-cardiolipin synthase, EC 2.7.8.-
   2 Phosphatidylglycerol (dioctadecanoyl, n-C18:0) <=> cardiolipin (tetraoctadecanoyl, n-C18:0) + Glycerol  (cytoplasm)
   Genes: LACCS_RS0107885
   MetaNetX MNXR80555

21. myristoyl-cardiolipin synthase, EC 2.7.8.-
   2 Phosphatidylglycerol (ditetradecanoyl, n-C14:0) <=> cardiolipin (tetratetradecanoyl, n-C14:0) + Glycerol  (cytoplasm)
   Genes: LACCS_RS0107885
   MetaNetX MNXR94338

22. palmitoyl-cardiolipin synthase, EC 2.7.8.-
   2 Phosphatidylglycerol (dihexadecanoyl, n-C16:0) <=> cardiolipin (tetrahexadecanoyl, n-C16:0) + Glycerol  (cytoplasm)
   Genes: LACCS_RS0107885
   MetaNetX MNXR80553

23. anteisopentadecanoyl-cardiolipin synthase, EC 2.7.8.-
   2 Phosphatidylglycerol (12-methyl-tetradecanoyl, anteiso-C15) <=> cardiolipin (12-methyl-tetradecanoyl, anteiso-C15) + Glycerol  (cytoplasm)
   Genes: LACCS_RS0107885
   MetaNetX MNXR80560

24. anteisoheptadecanoyl-cardiolipin synthase, EC 2.7.8.-
   2 Phosphatidylglycerol (14-methyl-hexadecanoyl, anteiso-C17) <=> cardiolipin (14-methyl-hexadecanoyl, anteiso-C17) + Glycerol  (cytoplasm)
   Genes: LACCS_RS0107885
   MetaNetX MNXR80557

25. isotetradecanoyl-cardiolipin synthase, EC 2.7.8.-
   2 Phosphatidylglycerol (12-methyltridecanoyl, iso-C14) <=> cardiolipin (12-methyl-tridecanoyl, iso-C14) + Glycerol  (cytoplasm)
   Genes: LACCS_RS0107885
   MetaNetX MNXR80558

26. isopentadecanoyl-cardiolipin synthase, EC 2.7.8.-
   2 Phosphatidylglycerol (13-methyltetradecanoyl, iso-C15) <=> cardiolipin (13-methyl-tetradecanoyl, iso-C15) + Glycerol  (cytoplasm)
   Genes: LACCS_RS0107885
   MetaNetX MNXR80559

27. isohexadecanoyl-cardiolipin synthase, EC 2.7.8.-
   2 Phosphatidylglycerol (14-methylpentadecanoyl, iso-C16) <=> cardiolipin (14-methyl-pentadecanoyl, iso-C16) + Glycerol  (cytoplasm)
   Genes: LACCS_RS0107885
   MetaNetX MNXR80561

28. isoheptadecanoyl-cardiolipin synthase, EC 2.7.8.-
   2 Phosphatidylglycerol (15-methyl-hexadecanoyl, iso-C17) <=> cardiolipin (15-methyl-hexadecanoyl, iso-C17) + Glycerol  (cytoplasm)
   Genes: LACCS_RS0107885
   MetaNetX MNXR80556

29. Phosphatidylserine syntase (n-C18:0), EC 2.7.8.8
   CDP-1,2-dioctadecanoylglycerol + L-serine => CMP + H+ + phosphatidylserine (dioctadecanoyl, n-C18:0)  (cytoplasm)
   MetaNetX MNXR69817

30. Phosphatidylserine decarboxylase (n-C18:0), EC 4.1.1.65
   H+ + phosphatidylserine (dioctadecanoyl, n-C18:0) => CO2 + phosphatidylethanolamine (dioctadecanoyl, n-C18:0)  (cytoplasm)
   MetaNetX MNXR69806

31. palmitoyl-1-acylglycerol-3-phosphate O-acyltransferase, EC 2.3.1.51
   1-hexadecanoyl-sn-glycerol 3-phosphate + Palmitoyl-CoA (n-C16:0CoA) => CoA + 1,2-dihexadecanoyl-sn-glycerol 3-phosphate  (cytoplasm)
   Genes: LACCS_RS0104420
   MetaNetX MNXR94332

32. CDP-diacylglycerol synthetase (n-C16:0), EC 2.7.7.41
   CTP + H+ + 1,2-dihexadecanoyl-sn-glycerol 3-phosphate => CDP-1,2-dihexadecanoylglycerol + Diphosphate  (cytoplasm)
   Genes: LACCS_RS0104375
   MetaNetX MNXR82153

33. Phosphatidylglycerol synthase (n-C16:0), EC 2.7.8.5
   CDP-1,2-dihexadecanoylglycerol + Glycerol 3-phosphate => CMP + H+ + Phosphatidylglycerophosphate (dihexadecanoyl, n-C16:0)  (cytoplasm)
   Genes: LACCS_RS0100320
   MetaNetX MNXR69695

34. isotetradecanoyl-1-acylglycerol-3-phosphate O-acyltransferase, EC 2.3.1.51
   1-isotetradecanoyl-sn-glycerol 3-phosphate (12-methyl-tridecanoyl, iso-C14) + fa1coa,Iso-C14:0 CoA Isotetradecanoyl-CoA => CoA + H+ + 1,2-diisotetradecanoyl-sn-glycerol 3-phosphate (12-methyl-tridecanoyl, iso-C14)  (cytoplasm)
   Genes: LACCS_RS0104420
   MetaNetX MNXR28673

35. isotetradecanoyl-phosphatidate cytidylyltransferase, EC 2.7.7.41
   CTP + H+ + 1,2-diisotetradecanoyl-sn-glycerol 3-phosphate (12-methyl-tridecanoyl, iso-C14) => CDP-1,2-diisotetradecanoylglycerol (12-methyl-tridecanoyl, iso-C14) + Diphosphate  (cytoplasm)
   Genes: LACCS_RS0104375
   MetaNetX MNXR80503

36. isotetradecanoyl-CDPdiacylglycerolsn-glycerol-3-phosphate 3-phosphatidyltransferase, EC 2.7.8.5
   CDP-1,2-diisotetradecanoylglycerol (12-methyl-tridecanoyl, iso-C14) + Glycerol 3-phosphate => CMP + H+ + Phosphatidylglycerophosphate (12-methyltridecanoyl, iso-C14)  (cytoplasm)
   Genes: LACCS_RS0100320
   MetaNetX MNXR28718

37. isotetradecanoyl-glycerol-3-phosphate O-acyltransferase, EC 2.3.1.15
   Glycerol 3-phosphate + H+ + fa1coa,Iso-C14:0 CoA Isotetradecanoyl-CoA => 1-isotetradecanoyl-sn-glycerol 3-phosphate (12-methyl-tridecanoyl, iso-C14) + CoA  (cytoplasm)
   Genes: LACCS_RS0109170 and LACCS_RS0103735
   MetaNetX MNXR28664

38. isopentadecanoyl-1-acylglycerol-3-phosphate O-acyltransferase, EC 2.3.1.51
   1-isopentadecanoyl-sn-glycerol 3-phosphate (13-methyl-tetradecanoyl, iso-C15) + fa3coa,Iso-C15:0 CoA Isopentadecanoyl-CoA => CoA + H+ + 1,2-diisopentadecanoyl-sn-glycerol 3-phosphate (13-methyl-tetradecanoyl, iso-C15)  (cytoplasm)
   Genes: LACCS_RS0104420
   MetaNetX MNXR28674

39. isopentadecanoyl-phosphatidate cytidylyltransferase, EC 2.7.7.41
   CTP + H+ + 1,2-diisopentadecanoyl-sn-glycerol 3-phosphate (13-methyl-tetradecanoyl, iso-C15) => CDP-1,2-diisopentadecanoylglycerol (13-methyl-tetradecanoyl, iso-C15) + Diphosphate  (cytoplasm)
   Genes: LACCS_RS0104375
   MetaNetX MNXR80504

40. isopentadecanoyl-CDPdiacylglycerolsn-glycerol-3-phosphate 3-phosphatidyltransferase, EC 2.7.8.5
   CDP-1,2-diisopentadecanoylglycerol (13-methyl-tetradecanoyl, iso-C15) + Glycerol 3-phosphate => CMP + H+ + Phosphatidylglycerophosphate (13-methyltetradecanoyl, iso-C15)  (cytoplasm)
   Genes: LACCS_RS0100320
   MetaNetX MNXR28719

41. isopentadecanoyl-glycerol-3-phosphate O-acyltransferase, EC 2.3.1.15
   Glycerol 3-phosphate + H+ + fa3coa,Iso-C15:0 CoA Isopentadecanoyl-CoA => 1-isopentadecanoyl-sn-glycerol 3-phosphate (13-methyl-tetradecanoyl, iso-C15) + CoA  (cytoplasm)
   Genes: LACCS_RS0109170 and LACCS_RS0103735
   MetaNetX MNXR28665

42. isoheptadecanoyl-1-acylglycerol-3-phosphate O-acyltransferase, EC 2.3.1.51
   1-isoheptadecanoyl-sn-glycerol 3-phosphate (15-methyl-hexadecanoyl, iso-C17) + fa11coa, Iso-C17:0 CoA Isoheptadecanoyl-CoA => CoA + 1,2-diisoheptadecanoyl-sn-glycerol 3-phosphate (15-methyl-hexadecanoyl, iso-C17)  (cytoplasm)
   Genes: LACCS_RS0104420
   MetaNetX MNXR28672

43. isoheptadecanoyl-phosphatidate cytidylyltransferase, EC 2.7.7.41
   CTP + H+ + 1,2-diisoheptadecanoyl-sn-glycerol 3-phosphate (15-methyl-hexadecanoyl, iso-C17) => CDP-1,2-diisoheptadecanoylglycerol (15-methyl-hexadecanoyl, iso-C17) + Diphosphate  (cytoplasm)
   Genes: LACCS_RS0104375
   MetaNetX MNXR80501

44. isoheptadecanoyl-CDPdiacylglycerolsn-glycerol-3-phosphate 3-phosphatidyltransferase, EC 2.7.8.5
   CDP-1,2-diisoheptadecanoylglycerol (15-methyl-hexadecanoyl, iso-C17) + Glycerol 3-phosphate => CMP + H+ + Phosphatidylglycerophosphate (15-methyl-hexadecanoyl, iso-C17)  (cytoplasm)
   Genes: LACCS_RS0100320
   MetaNetX MNXR28716

45. isoheptadecanoyl-Phosphatidylglycerophosphate phosphohydrolase, EC 3.1.3.27
   H2O + Phosphatidylglycerophosphate (15-methyl-hexadecanoyl, iso-C17) => Phosphatidylglycerol (15-methyl-hexadecanoyl, iso-C17) + phosphate  (cytoplasm)
   MetaNetX MNXR28722

46. isoheptadecanoyl-CDPdiacylglycerol-serine O-phosphatidyltransferase, EC 2.7.8.8
   CDP-1,2-diisoheptadecanoylglycerol (15-methyl-hexadecanoyl, iso-C17) + L-serine => CMP + H+ + Phosphatidylserine (15-methyl-hexadecanoyl, iso-C17)  (cytoplasm)
   MetaNetX MNXR28683

47. isoheptadecanoyl-phosphatidylserine decarboxylase, EC 4.1.1.65
   H+ + Phosphatidylserine (15-methyl-hexadecanoyl, iso-C17) => CO2 + Phosphatidylethanolamine (15-methyl-hexadecanoyl, iso-C17)  (cytoplasm)
   MetaNetX MNXR28689

48. isoheptadecanoyl-phosphatidic acid phosphatase, EC 3.1.3.4
   H2O + 1,2-diisoheptadecanoyl-sn-glycerol 3-phosphate (15-methyl-hexadecanoyl, iso-C17) => 1,2-Diisoheptadecanoyl-sn-glycerol + phosphate  (cytoplasm)
   MetaNetX MNXR28695

49. isoheptadecanoyl-Diacylglycerol kinase, EC 2.7.1.107
   1,2-Diisoheptadecanoyl-sn-glycerol + ATP => ADP + H+ + 1,2-diisoheptadecanoyl-sn-glycerol 3-phosphate (15-methyl-hexadecanoyl, iso-C17)  (cytoplasm)
   Genes: LACCS_RS0104050
   MetaNetX MNXR28710

50. isoheptadecanoyl-glycerol-3-phosphate O-acyltransferase, EC 2.3.1.15
   Glycerol 3-phosphate + fa11coa, Iso-C17:0 CoA Isoheptadecanoyl-CoA => 1-isoheptadecanoyl-sn-glycerol 3-phosphate (15-methyl-hexadecanoyl, iso-C17) + CoA  (cytoplasm)
   Genes: LACCS_RS0103735 and LACCS_RS0109170
   MetaNetX MNXR28662

51. isohexadecanoyl-1-acylglycerol-3-phosphate O-acyltransferase, EC 2.3.1.51
   1-isohexadecanoyl-sn-glycerol 3-phosphate (14-methyl-pentadecanoyl, iso-C16) + fa6coa,Iso-C16:0 CoA Isohexadecanoyl-CoA => CoA + H+ + 1,2-diisohexadecanoyl-sn-glycerol 3-phosphate (14-methyl-pentadecanoyl, iso-C16)  (cytoplasm)
   Genes: LACCS_RS0104420
   MetaNetX MNXR28676

52. isohexadecanoyl-phosphatidate cytidylyltransferase, EC 2.7.7.41
   CTP + H+ + 1,2-diisohexadecanoyl-sn-glycerol 3-phosphate (14-methyl-pentadecanoyl, iso-C16) => CDP-1,2-diisohexadecanoylglycerol (14-methyl-pentadecanoyl, iso-C16) + Diphosphate  (cytoplasm)
   Genes: LACCS_RS0104375
   MetaNetX MNXR80506

53. isohexadecanoyl-CDPdiacylglycerolsn-glycerol-3-phosphate 3-phosphatidyltransferase, EC 2.7.8.5
   CDP-1,2-diisohexadecanoylglycerol (14-methyl-pentadecanoyl, iso-C16) + Glycerol 3-phosphate => CMP + H+ + Phosphatidylglycerophosphate (14-methylpentadecanoyl, iso-C16)  (cytoplasm)
   Genes: LACCS_RS0100320
   MetaNetX MNXR28721

54. isohexadecanoyl-glycerol-3-phosphate O-acyltransferase, EC 2.3.1.15
   Glycerol 3-phosphate + H+ + fa6coa,Iso-C16:0 CoA Isohexadecanoyl-CoA => 1-isohexadecanoyl-sn-glycerol 3-phosphate (14-methyl-pentadecanoyl, iso-C16) + CoA  (cytoplasm)
   Genes: LACCS_RS0103735 and LACCS_RS0109170
   MetaNetX MNXR28667

55. anteisopentadecanoyl-1-acylglycerol-3-phosphate O-acyltransferase, EC 2.3.1.51
   1-anteisopentadecanoyl-sn-glycerol 3-phosphate (12-methyl-tetradecanoyl, anteiso-C15) + fa4coa,Anteiso-C15:0 CoA Anteisopentadecanoyl-CoA => CoA + H+ + 1,2-dianteisopentadecanoyl-sn-glycerol 3-phosphate (12-methyl-tetradecanoyl, anteiso-C15)  (cytoplasm)
   Genes: LACCS_RS0104420
   MetaNetX MNXR28675

56. anteisopentadecanoyl-phosphatidate cytidylyltransferase, EC 2.7.7.41
   CTP + H+ + 1,2-dianteisopentadecanoyl-sn-glycerol 3-phosphate (12-methyl-tetradecanoyl, anteiso-C15) => CDP-1,2-dianteisopentadecanoylglycerol (12-methyl-tetradecanoyl, anteiso-C15) + Diphosphate  (cytoplasm)
   Genes: LACCS_RS0104375
   MetaNetX MNXR80505

57. anteisopentadecanoyl-CDPdiacylglycerolsn-glycerol-3-phosphate 3-phosphatidyltransferase, EC 2.7.8.5
   CDP-1,2-dianteisopentadecanoylglycerol (12-methyl-tetradecanoyl, anteiso-C15) + Glycerol 3-phosphate => CMP + H+ + Phosphatidylglycerophosphate (12-methyl-tetradecanoyl, anteiso-C15)  (cytoplasm)
   Genes: LACCS_RS0100320
   MetaNetX MNXR28720

58. anteisopentadecanoyl-glycerol-3-phosphate O-acyltransferase, EC 2.3.1.15
   fa4coa,Anteiso-C15:0 CoA Anteisopentadecanoyl-CoA + Glycerol 3-phosphate + H+ => 1-anteisopentadecanoyl-sn-glycerol 3-phosphate (12-methyl-tetradecanoyl, anteiso-C15) + CoA  (cytoplasm)
   Genes: LACCS_RS0103735 and LACCS_RS0109170
   MetaNetX MNXR28666

59. anteisoheptadecanoyl-1-acylglycerol-3-phosphate O-acyltransferase, EC 2.3.1.51
   1-anteisoheptadecanoyl-sn-glycerol 3-phosphate (14-methyl-hexadecanoyl, anteiso-C17) + fa12coa,Anteiso-C17:0 CoA Anteisoheptadecanoyl-CoA => CoA + 1,2-dianteisoheptadecanoyl-sn-glycerol 3-phosphate (14-methyl-hexadecanoyl, anteiso-C17)  (cytoplasm)
   Genes: LACCS_RS0104420
   MetaNetX MNXR28671

60. anteisoheptadecanoyl-phosphatidate cytidylyltransferase, EC 2.7.7.41
   CTP + H+ + 1,2-dianteisoheptadecanoyl-sn-glycerol 3-phosphate (14-methyl-hexadecanoyl, anteiso-C17) => CDP-1,2-dianteisoheptadecanoylglycerol (14-methyl-hexadecanoyl, anteiso-C17) + Diphosphate  (cytoplasm)
   Genes: LACCS_RS0104375
   MetaNetX MNXR80502

61. anteisoheptadecanoyl-CDPdiacylglycerolsn-glycerol-3-phosphate 3-phosphatidyltransferase, EC 2.7.8.5
   CDP-1,2-dianteisoheptadecanoylglycerol (14-methyl-hexadecanoyl, anteiso-C17) + Glycerol 3-phosphate => CMP + H+ + Phosphatidylglycerophosphate (14-methyl-hexadecanoyl, anteiso-C17)  (cytoplasm)
   Genes: LACCS_RS0100320
   MetaNetX MNXR28717

62. anteisoheptadecanoyl-Phosphatidylglycerophosphate phosphohydrolase, EC 3.1.3.27
   H2O + Phosphatidylglycerophosphate (14-methyl-hexadecanoyl, anteiso-C17) => Phosphatidylglycerol (14-methyl-hexadecanoyl, anteiso-C17) + phosphate  (cytoplasm)
   MetaNetX MNXR28723

63. anteisoheptadecanoyl-CDPdiacylglycerol-serine O-phosphatidyltransferase, EC 2.7.8.8
   CDP-1,2-dianteisoheptadecanoylglycerol (14-methyl-hexadecanoyl, anteiso-C17) + L-serine => CMP + H+ + Phosphatidylserine (14-methyl-hexadecanoyl, anteiso-C17)  (cytoplasm)
   MetaNetX MNXR28684

64. anteisoheptadecanoyl-phosphatidylserine decarboxylase, EC 4.1.1.65
   H+ + Phosphatidylserine (14-methyl-hexadecanoyl, anteiso-C17) => CO2 + Phosphatidylethanolamine (14-methyl-hexadecanoyl, anteiso-C17)  (cytoplasm)
   MetaNetX MNXR28690

65. anteisoheptadecanoyl-phosphatidic acid phosphatase, EC 3.1.3.4
   H2O + 1,2-dianteisoheptadecanoyl-sn-glycerol 3-phosphate (14-methyl-hexadecanoyl, anteiso-C17) => 1,2-Dianteisoheptadecanoyl-sn-glycerol + phosphate  (cytoplasm)
   MetaNetX MNXR28696

66. anteisoheptadecanoyl-UDP-glucosyltransferase (monoglucosyl)
   1,2-Dianteisoheptadecanoyl-sn-glycerol + UDPglucose <=> H+ + Monoglucosyl-1,2 dianteisoheptadecanoylglycerol + UDP  (cytoplasm)
   MetaNetX MNXR80529

67. anteisoheptadecanoyl-UDP-glucosyltransferase (diglucosyl)
   Monoglucosyl-1,2 dianteisoheptadecanoylglycerol + UDPglucose <=> Diglucosyl-1,2 dianteisoheptadecanoylglycerol + H+ + UDP  (cytoplasm)
   MetaNetX MNXR80520

68. anteisoheptadecanoyl-Diacylglycerol kinase, EC 2.7.1.107
   1,2-Dianteisoheptadecanoyl-sn-glycerol + ATP => ADP + H+ + 1,2-dianteisoheptadecanoyl-sn-glycerol 3-phosphate (14-methyl-hexadecanoyl, anteiso-C17)  (cytoplasm)
   Genes: LACCS_RS0104050
   MetaNetX MNXR28711

69. anteisoheptadecanoyl-glycerol-3-phosphate O-acyltransferase, EC 2.3.1.15
   fa12coa,Anteiso-C17:0 CoA Anteisoheptadecanoyl-CoA + Glycerol 3-phosphate => 1-anteisoheptadecanoyl-sn-glycerol 3-phosphate (14-methyl-hexadecanoyl, anteiso-C17) + CoA  (cytoplasm)
   Genes: LACCS_RS0109170 and LACCS_RS0103735
   MetaNetX MNXR28663

70. diacylglycerol kinase (n-C12:0), EC 2.7.1.107
   1,2-Diacyl-sn-glycerol (didodecanoyl, n-C12:0) + ATP => ADP + H+ + 1,2-didodecanoyl-sn-glycerol 3-phosphate  (cytoplasm)
   Genes: LACCS_RS0104050
   MetaNetX MNXR94179

71. CDP-diacylglycerol synthetase (n-C12:0), EC 2.7.7.41
   CTP + H+ + 1,2-didodecanoyl-sn-glycerol 3-phosphate => CDP-1,2-didodecanoylglycerol + Diphosphate  (cytoplasm)
   Genes: LACCS_RS0104375
   MetaNetX MNXR68647

72. Phosphatidylglycerol synthase (n-C12:0), EC 2.7.8.5
   CDP-1,2-didodecanoylglycerol + Glycerol 3-phosphate => CMP + H+ + Phosphatidylglycerophosphate (didodecanoyl, n-C12:0)  (cytoplasm)
   Genes: LACCS_RS0100320
   MetaNetX MNXR69692

73. diacylglycerol kinase (n-C14:0), EC 2.7.1.107
   1,2-Diacyl-sn-glycerol (ditetradecanoyl, n-C14:0) + ATP => ADP + H+ + 1,2-ditetradecanoyl-sn-glycerol 3-phosphate  (cytoplasm)
   Genes: LACCS_RS0104050
   MetaNetX MNXR94180

74. diacylglycerol kinase (n-C14:1), EC 2.7.1.107
   1,2-Diacyl-sn-glycerol (ditetradec-7-enoyl, n-C14:1) + ATP => ADP + H+ + 1,2-ditetradec-7-enoyl-sn-glycerol 3-phosphate  (cytoplasm)
   Genes: LACCS_RS0104050
   MetaNetX MNXR94181

75. CDP-diacylglycerol synthetase (n-C14:1), EC 2.7.7.41
   CTP + H+ + 1,2-ditetradec-7-enoyl-sn-glycerol 3-phosphate => CDP-1,2-ditetradec-7-enoylglycerol + Diphosphate  (cytoplasm)
   Genes: LACCS_RS0104375
   MetaNetX MNXR68649

76. Phosphatidylglycerol synthase (n-C14:1), EC 2.7.8.5
   CDP-1,2-ditetradec-7-enoylglycerol + Glycerol 3-phosphate => CMP + H+ + Phosphatidylglycerophosphate (ditetradec-7-enoyl, n-C14:1)  (cytoplasm)
   Genes: LACCS_RS0100320
   MetaNetX MNXR69694

77. diacylglycerol kinase (n-C16:0), EC 2.7.1.107
   1,2-Diacyl-sn-glycerol (dihexadecanoyl, n-C16:0) + ATP => ADP + H+ + 1,2-dihexadecanoyl-sn-glycerol 3-phosphate  (cytoplasm)
   Genes: LACCS_RS0104050
   MetaNetX MNXR82117

78. diacylglycerol kinase (n-C16:1), EC 2.7.1.107
   1,2-Diacyl-sn-glycerol (dihexadec-9-enoyl, n-C16:1) + ATP => ADP + H+ + 1,2-dihexadec-9-enoyl-sn-glycerol 3-phosphate  (cytoplasm)
   Genes: LACCS_RS0104050
   MetaNetX MNXR94182

79. CDP-diacylglycerol synthetase (n-C16:1), EC 2.7.7.41
   CTP + H+ + 1,2-dihexadec-9-enoyl-sn-glycerol 3-phosphate => CDP-1,2-dihexadec-9-enoylglycerol + Diphosphate  (cytoplasm)
   Genes: LACCS_RS0104375
   MetaNetX MNXR68652

80. Phosphatidylglycerol synthase (n-C16:1), EC 2.7.8.5
   CDP-1,2-dihexadec-9-enoylglycerol + Glycerol 3-phosphate => CMP + H+ + Phosphatidylglycerophosphate (dihexadec-9-enoyl, n-C16:1)  (cytoplasm)
   Genes: LACCS_RS0100320
   MetaNetX MNXR69697

81. diacylglycerol kinase (n-C18:0), EC 2.7.1.107
   1,2-Diacyl-sn-glycerol (dioctadecanoyl, n-C18:0) + ATP => ADP + H+ + 1,2-dioctadecanoyl-sn-glycerol 3-phosphate  (cytoplasm)
   Genes: LACCS_RS0104050
   MetaNetX MNXR94183

82. diacylglycerol kinase (n-C18:1), EC 2.7.1.107
   1,2-Diacyl-sn-glycerol (dioctadec-11-enoyl, n-C18:1) + ATP => ADP + H+ + 1,2-dioctadec-11-enoyl-sn-glycerol 3-phosphate  (cytoplasm)
   Genes: LACCS_RS0104050
   MetaNetX MNXR94184

83. CDP-diacylglycerol synthetase (n-C18:1), EC 2.7.7.41
   CTP + H+ + 1,2-dioctadec-11-enoyl-sn-glycerol 3-phosphate => CDP-1,2-dioctadec-11-enoylglycerol + Diphosphate  (cytoplasm)
   Genes: LACCS_RS0104375
   MetaNetX MNXR68654

84. Phosphatidylglycerol synthase (n-C18:1), EC 2.7.8.5
   CDP-1,2-dioctadec-11-enoylglycerol + Glycerol 3-phosphate => CMP + H+ + Phosphatidylglycerophosphate (dioctadec-11-enoyl, n-C18:1)  (cytoplasm)
   Genes: LACCS_RS0100320
   MetaNetX MNXR69699

85. Glycerophosphodiester Phosphodiesterase (Glycerophosphocholine), EC 3.1.4.2, 3.1.4.46
   sn-Glycero-3-phosphocholine + H2O => Choline + Glycerol 3-phosphate + H+  (cytoplasm)
   Genes: LACCS_RS0111775 or LACCS_RS0103070
   Rhea 16064; KEGG R01030; MetaNetX MNXR100410

86. glycerol-3-phosphate acyltransferase (C12:0), EC 2.3.1.15
   Dodecanoyl-ACP (n-C12:0ACP) + Glycerol 3-phosphate => 1-acyl-sn-glycerol 3-phosphate(2-) + acyl carrier protein  (cytoplasm)
   Genes: LACCS_RS0109170 and LACCS_RS0103735
   MetaNetX MNXR55513

87. 1-tetradecanoyl-sn-glycerol 3-phosphate O-acyltransferase (n-C12:0), EC 2.3.1.51
   1-acyl-sn-glycerol 3-phosphate(2-) + Dodecanoyl-ACP (n-C12:0ACP) => acyl carrier protein + 1,2-didodecanoyl-sn-glycerol 3-phosphate  (cytoplasm)
   Genes: LACCS_RS0104420
   MetaNetX MNXR68311

88. glycerol-3-phosphate acyltransferase (C14:0), EC 2.3.1.15
   Glycerol 3-phosphate + Myristoyl-ACP (n-C14:0ACP) => 1-tetradecanoyl-sn-glycerol 3-phosphate + acyl carrier protein  (cytoplasm)
   Genes: LACCS_RS0109170 and LACCS_RS0103735
   MetaNetX MNXR69065

89. 1-tetradecanoyl-sn-glycerol 3-phosphate O-acyltransferase (n-C14:0), EC 2.3.1.51
   1-tetradecanoyl-sn-glycerol 3-phosphate + Myristoyl-ACP (n-C14:0ACP) => acyl carrier protein + 1,2-ditetradecanoyl-sn-glycerol 3-phosphate  (cytoplasm)
   Genes: LACCS_RS0104420
   MetaNetX MNXR81582

90. glycerol-3-phosphate acyltransferase (C14:1), EC 2.3.1.15
   Glycerol 3-phosphate + cis-tetradec-7-enoyl-[acyl-carrier protein] (n-C14:1) => 1-tetradec-7-enoyl-sn-glycerol 3-phosphate + acyl carrier protein  (cytoplasm)
   Genes: LACCS_RS0109170 and LACCS_RS0103735
   MetaNetX MNXR69066

91. 1-tetradec-7-enoyl-sn-glycerol 3-phosphate O-acyltransferase (n-C14:1), EC 2.3.1.51
   1-tetradec-7-enoyl-sn-glycerol 3-phosphate + cis-tetradec-7-enoyl-[acyl-carrier protein] (n-C14:1) => acyl carrier protein + 1,2-ditetradec-7-enoyl-sn-glycerol 3-phosphate  (cytoplasm)
   Genes: LACCS_RS0104420
   MetaNetX MNXR68313

92. glycerol-3-phosphate acyltransferase (C16:0), EC 2.3.1.15
   Glycerol 3-phosphate + Palmitoyl-ACP (n-C16:0ACP) => 1-hexadecanoyl-sn-glycerol 3-phosphate + acyl carrier protein  (cytoplasm)
   Genes: LACCS_RS0103735 and LACCS_RS0109170
   MetaNetX MNXR69067

93. 1-hexadecanoyl-sn-glycerol 3-phosphate O-acyltransferase (n-C16:0), EC 2.3.1.51
   1-hexadecanoyl-sn-glycerol 3-phosphate + Palmitoyl-ACP (n-C16:0ACP) => acyl carrier protein + 1,2-dihexadecanoyl-sn-glycerol 3-phosphate  (cytoplasm)
   Genes: LACCS_RS0104420
   MetaNetX MNXR81583

94. glycerol-3-phosphate acyltransferase (C16:1), EC 2.3.1.15
   Glycerol 3-phosphate + cis-hexadec-9-enoyl-[acyl-carrier protein] (n-C16:1) => 1-hexadec-9-enoyl-sn-glycerol 3-phosphate + acyl carrier protein  (cytoplasm)
   Genes: LACCS_RS0103735 and LACCS_RS0109170
   MetaNetX MNXR82925

95. 1-hexadec-7-enoyl-sn-glycerol 3-phosphate O-acyltransferase (n-C16:1), EC 2.3.1.51
   1-hexadec-9-enoyl-sn-glycerol 3-phosphate + cis-hexadec-9-enoyl-[acyl-carrier protein] (n-C16:1) => acyl carrier protein + 1,2-dihexadec-9-enoyl-sn-glycerol 3-phosphate  (cytoplasm)
   Genes: LACCS_RS0104420
   MetaNetX MNXR81585

96. glycerol-3-phosphate acyltransferase (C18:0), EC 2.3.1.15
   Glycerol 3-phosphate + Octadecanoyl-ACP (n-C18:0ACP) => 1-octadecanoyl-sn-glycerol 3-phosphate + acyl carrier protein  (cytoplasm)
   Genes: LACCS_RS0103735 and LACCS_RS0109170
   MetaNetX MNXR82926

97. 1-octadecanoyl-sn-glycerol 3-phosphate O-acyltransferase (n-C18:0), EC 2.3.1.51
   1-octadecanoyl-sn-glycerol 3-phosphate + Octadecanoyl-ACP (n-C18:0ACP) => acyl carrier protein + 1,2-dioctadecanoyl-sn-glycerol 3-phosphate  (cytoplasm)
   Genes: LACCS_RS0104420
   MetaNetX MNXR81586

98. glycerol-3-phosphate acyltransferase (C18:1), EC 2.3.1.15
   Glycerol 3-phosphate + cis-octadec-11-enoyl-[acyl-carrier protein] (n-C18:1) => 1-octadec-11-enoyl-sn-glycerol 3-phosphate + acyl carrier protein  (cytoplasm)
   Genes: LACCS_RS0103735 and LACCS_RS0109170
   MetaNetX MNXR82928

99. 1-octadec-7-enoyl-sn-glycerol 3-phosphate O-acyltransferase (n-C18:1), EC 2.3.1.51
   1-octadec-11-enoyl-sn-glycerol 3-phosphate + cis-octadec-11-enoyl-[acyl-carrier protein] (n-C18:1) => acyl carrier protein + 1,2-dioctadec-11-enoyl-sn-glycerol 3-phosphate  (cytoplasm)
   Genes: LACCS_RS0104420
   MetaNetX MNXR81588

100. Glycerol-3-Phosphate Dehydrogenase (NAD), EC 1.1.1.94
   Glycerol 3-phosphate + NAD+ <=> Dihydroxyacetone phosphate + H+ + NADH  (cytoplasm)
   Genes: LACCS_RS0100495
   MetaNetX MNXR2438

101. glycerol 3 phosphate oxidase, EC 1.1.3.21
   Glycerol 3-phosphate + O2 => Dihydroxyacetone phosphate + Hydrogen peroxide  (cytoplasm)
   Genes: LACCS_RS0111010
   MetaNetX MNXR14674

102. Glycerophosphodiester phosphodiesterase (Glycerophosphoethanolamine), EC 3.1.4.46
   sn-Glycero-3-phosphoethanolamine + H2O => Ethanolamine + Glycerol 3-phosphate + H+  (cytoplasm)
   Genes: LACCS_RS0111775 or LACCS_RS0103070
   MetaNetX MNXR2803

103. Glycerophosphodiester phosphodiesterase (Glycerophosphoglycerol), EC 3.1.4.46
   Glycerophosphoglycerol + H2O => Glycerol 3-phosphate + Glycerol + H+  (cytoplasm)
   Genes: LACCS_RS0103070 or LACCS_RS0111775
   MetaNetX MNXR69183

104. anteisopentadecanoyl-Diacylglycerol kinase, EC 2.7.1.107
   1,2-Dianteisopentadecanoyl-sn-glycerol + ATP => ADP + H+ + 1,2-dianteisopentadecanoyl-sn-glycerol 3-phosphate (12-methyl-tetradecanoyl, anteiso-C15)  (cytoplasm)
   Genes: LACCS_RS0104050
   MetaNetX MNXR28714

105. isohexadecanoyl-Diacylglycerol kinase, EC 2.7.1.107
   1,2-Diisohexadecanoyl-sn-glycerol + ATP => ADP + H+ + 1,2-diisohexadecanoyl-sn-glycerol 3-phosphate (14-methyl-pentadecanoyl, iso-C16)  (cytoplasm)
   Genes: LACCS_RS0104050
   MetaNetX MNXR28715

106. isopentadecanoyl-Diacylglycerol kinase, EC 2.7.1.107
   1,2-Diisopentadecanoyl-sn-glycerol + ATP => ADP + H+ + 1,2-diisopentadecanoyl-sn-glycerol 3-phosphate (13-methyl-tetradecanoyl, iso-C15)  (cytoplasm)
   Genes: LACCS_RS0104050
   MetaNetX MNXR28713

107. isotetradecanoyl-Diacylglycerol kinase, EC 2.7.1.107
   1,2-Diisotetradecanoyl-sn-glycerol + ATP => ADP + H+ + 1,2-diisotetradecanoyl-sn-glycerol 3-phosphate (12-methyl-tridecanoyl, iso-C14)  (cytoplasm)
   Genes: LACCS_RS0104050
   MetaNetX MNXR28712

Genes: LACCS_RS0110615, LACCS_RS0104420, LACCS_RS0107885, LACCS_RS0104050, LACCS_RS0104375, LACCS_RS0109170, LACCS_RS0103735, LACCS_RS0100495, LACCS_RS0111010, LACCS_RS0111775, LACCS_RS0103070, LACCS_RS0100320

Subsystem: Glycerophospholipid metabolism